Organism: Homo sapiens
Category: Metabolic

Steps
1. NADH + Dihydroxyacetone phosphate + Hydrogen Ion => NAD + Glycerol 3-phosphate; catalysed by Glycerol-3-phosphate dehydrogenase [NAD(+)], cytoplasmic (GPD1)
2. Heneicosanoyl-CoA + Glycerol 3-phosphate => Coenzyme A + LPA(21:0/0:0); catalysed by Glycerol-3-phosphate acyltransferase 1, mitochondrial (GPAM)
3. LPA(21:0/0:0) + Isodocosanoyl-CoA => Coenzyme A + PA(21:0/i-22:0); catalysed by 1-acyl-sn-glycerol-3-phosphate acyltransferase alpha (AGPAT1)
4. Water + PA(21:0/i-22:0) => DG(21:0/i-22:0/0:0) + Phosphate; catalysed by Phosphatidate phosphatase LPIN1 (LPIN1)
5. Isododecanoyl-CoA + DG(21:0/i-22:0/0:0) => Coenzyme A + TG(21:0/i-22:0/i-12:0); catalysed by Diacylglycerol O-acyltransferase 1 (DGAT1)

Linked pathways
Glycolysis via Dihydroxyacetone phosphate

Proteins
Glycerol-3-phosphate acyltransferase 1, mitochondrial (GPAM, Q9HCL2); Glycerol-3-phosphate dehydrogenase [NAD(+)], cytoplasmic (GPD1, P21695); 1-acyl-sn-glycerol-3-phosphate acyltransferase alpha (AGPAT1, Q99943); Diacylglycerol O-acyltransferase 1 (DGAT1, O75907); Phosphatidate phosphatase LPIN1 (LPIN1, Q14693)

Metabolites
Coenzyme A; DG(21:0/i-22:0/0:0); Dihydroxyacetone phosphate; Glycerol 3-phosphate; Heneicosanoyl-CoA; Hydrogen Ion; Isodocosanoyl-CoA; Isododecanoyl-CoA; LPA(21:0/0:0); NAD; NADH; PA(21:0/i-22:0); Phosphate; TG(21:0/i-22:0/i-12:0); Water

Description
A triglyceride (TG, triacylglycerol, TAG, or triacylglyceride) is an ester derived from glycerol and three fatty acids. Triglycerides are the main constituents of body fat in humans and other animals, as well as vegetable fat. They are also present in the blood to enable the bidirectional transference of adipose fat and blood glucose from the liver, and are a major component of human skin oils. (Wikipedia) De novo biosynthesis of triglycerides is also known as the phosphatidic acid pathway, and it is mainly associated with the liver and adipose tissue. All membrane-localized enzymes are coloured dark green in the image. First, dihydroxyacetone phosphate (or glycerone phosphate) from glycolysis is used by the cytosolic enzyme glycerol-3-phosphate dehydrogenase [NAD(+)] to synthesize sn-glycerol 3-phosphate. Second, the mitochondrial outer membrane enzyme glycerol-3-phosphate acyltransferase esterifies an acyl-group to the sn-1 position of sn-glycerol 3-phosphate to form 1-acyl-sn-glycerol 3-phosphate (lysophosphatidic acid or LPA). The next three steps are localized to the endoplasmic reticulum membrane. The enzyme 1-acyl-sn-glycerol-3-phosphate acyltransferase converts LPA into phosphatidic acid (1,2-diacyl-sn-glycerol 3-phosphate) by esterifying an acyl-group to the sn-2 position of the glycerol backbone. Next, magnesium-dependent phosphatidate phosphatase catalyzes the conversion of phosphatidic acid into diacylglycerol. Last, the enzyme diacylglycerol O-acyltransferase synthesizes triacylglycerol from diacylglycerol and a fatty acyl-CoA.

References
PMID 18238778, PMID 21873652, PMID 16214399, PMID 8944226, PMID 24549054, PMID 7772607, PMID 14702039, PMID 17974005

Pathway: De Novo Triacylglycerol Biosynthesis TG(21:0/i-22:0/i-12:0) (SMP0035970, PW036872)